Valine, leucine, and isoleucine metabolism in Streptococcus agalactiae GB00226
Subsystem of AGORA2 Streptococcus agalactiae GB00226, a genome-scale metabolic model of Streptococcus agalactiae GB00226, version 2.01. It holds 12 reactions and 6 genes.

- proton + 2 Pyruvate -> (S)-2-Acetolactate + Carbon dioxide in the cytosol. acetolactate synthase (EC 2.2.1.6), encoded by WP_000140346.1. MetaNetX MNXR68259.
- proton + Pyruvate + Thiamine diphosphate -> Carbon dioxide + Hydroxy ethyl Thiamin diphosphate in the cytosol. pyruvatethiamin diphosphate acetaldehydetransferase (EC 2.2.1.6), encoded by SAG0318_RS120120 or WP_000140346.1. MetaNetX MNXR73600.
- 3-hydroxy-2-methylpropanoate + Nicotinamide adenine dinucleotide -> 2-methyl-3-oxopropanoate + proton + Nicotinamide adenine dinucleotide - reduced in the cytosol. 3 hydroxyisobutyrate dehydrogenase (EC 1.1.1.31), encoded by SAG0318_RS114240. MetaNetX MNXR2960.
- 2-Oxoglutarate + L-isoleucine <-> 3-methyl-2-oxopentanoate + L-glutamate in the cytosol. Isoleucine Transaminase (EC 2.6.1.42), encoded by 1154909.3.739_18.peg. Rhea 24804; KEGG R02199; MetaNetX MNXR96228.
- 3-methyl-2-oxopentanoate + Coenzyme A + Nicotinamide adenine dinucleotide -> 2-methylbutanoyl-CoA(4-) + Carbon dioxide + Nicotinamide adenine dinucleotide - reduced in the cytosol. 2-oxoisovalerate dehydrogenase (acylating; 3-methyl-2-oxopentanoate) (EC 1.2.1.25), no gene assigned. MetaNetX MNXR79602.
- 2-Oxoglutarate + L-leucine <-> 4-methyl-2-oxopentanoate + L-glutamate in the cytosol. Leucine Transaminase (EC 2.6.1.42, 2.6.1.6, 2.6.1.67), encoded by 1154909.3.739_18.peg. Rhea 18324; KEGG R01090; MetaNetX MNXR96229.
- 4-methyl-2-oxopentanoate + Coenzyme A + Nicotinamide adenine dinucleotide <-> Carbon dioxide + Isovaleryl-CoA + Nicotinamide adenine dinucleotide - reduced in the cytosol. 2-oxoisovalerate dehydrogenase (acylating; 4-methyl-2-oxopentaoate) (EC 1.2.1.25), no gene assigned. MetaNetX MNXR3955.
- 2-Oxoglutarate + L-valine <-> 3-methyl-2-oxobutanoate + L-glutamate in the cytosol. Valine Transaminase (EC 2.6.1.42, 2.6.1.6), encoded by 1154909.3.739_18.peg. KEGG R01214; MetaNetX MNXR96230.
- (S)-2-Aceto-2-hydroxybutanoate + proton + Nicotinamide adenine dinucleotide phosphate - reduced <-> (R)-2,3-Dihydroxy-3-methylpentanoate + Nicotinamide adenine dinucleotide phosphate in the cytosol. ketol-acid reductoisomerase (2-Acetolactate) (EC 1.1.1.86), no gene assigned.
- (R)-2,3-Dihydroxy-3-methylpentanoate -> 3-methyl-2-oxopentanoate + Water in the cytosol. Dihydroxy-acid dehydratase (2,3-dihydroxy-3-methylpentanoate) (EC 4.2.1.9), no gene assigned. MetaNetX MNXR79704.
- 2-methylacetoacetyl-CoA(4-) + Coenzyme A -> Acetyl-CoA + Propanoyl-CoA in the cytosol. 2-Methylacetyl-CoA thiolase (EC 2.3.1.16), encoded by SAG0318_RS112700. MetaNetX MNXR342.
- L-erythro-3-Methylmalyl-CoA <-> Water + proton + Mesaconyl-CoA in the cytosol. (2R,3S)-2-methylmalyl-CoA hydro-lyase (2-methylfumaryl-CoA-forming), encoded by WP_000667365.1.